# Cationic antimicrobial peptide (CAMP) resistance - Aggregatibacter actinomycetemcomitans HK1651
KEGG pathway aah01503
Organism: Aggregatibacter actinomycetemcomitans HK1651 (Prokaryotes > Bacteria > other Gammaproteobacteria > Aggregatibacter)
Genes are placed on KEGG's reference pathway by orthology. The organism may not use every step.
Class: Human Diseases > Drug resistance: antimicrobial

[Interactions and regulation (reference wiring, genes placed by orthology)]
* CF65_01573 [sapA] binds CF65_01572 [sapB].
* CF65_00995 [cpxA] activates CF65_00997 [cpxR].
* CF65_00997 [cpxR] induces expression of CF65_01588 [amiABC] and CF65_00326 [dsbA]/CF65_01748 [dsbA].
* CF65_01569 [sapD] binds CF65_01572 [sapB].
* CF65_01568 [sapF] binds CF65_01571 [sapC].
* CF65_01340 [acrA] binds CF65_01341 [acrB].
* CF65_00612 [lpxA] activates KDO2-lipid A.

[Genes]
* CF65_01573: peptide ABC transporter, periplasmicpeptide-binding protein, putative' [K19226]
* CF65_01572: peptide ABC transporter, permease protein,putative' [K19227]
* CF65_01571: peptide ABC transporter, permease protein,putative' [K19228]
* CF65_01569: peptide ABC transporter, ATP-binding protein,putative' [K19229]
* CF65_01568: peptide ABC transporter, ATP-binding protein,putative' [K19230]
* CF65_00995: sensor protein cpxA, putative [K07640; EC 2.7.13.3]
* CF65_00997: transcriptional regulator CpxR, putative [K07662]
* CF65_01588: N-acetylmuramoyl-L-alanine amidase AmiB,putative' [K01448; EC 3.5.1.28]
* CF65_00326: thiol:disulfide interchange protein, putative [K03673; EC 1.8.4.15]
* CF65_01748: hypothetical protein [K03673; EC 1.8.4.15]
* CF65_01340: hypothetical protein [K03585]
* CF65_01341: not yet annotated [K18138]
* CF65_00612: hypothetical protein [K00677; EC 2.3.1.129]
